One subsystem of Path2Models BMID000000141597, a genome-scale metabolic model of Streptococcus parauberis (strain KCTC 11537): 1 reaction and 4 genes.
The model assigns no subsystems; reactions are grouped by the KEGG pathway of their KEGG reaction, so a group may be only a fragment of its pathway. Arrows are two-way because the pipeline did not curate directions.

- H(+) + malonyl-CoA(5-) + ADP + phosphate ⇌ acetyl-CoA(4-) + ATP + bicarbonate in the intracellular. Acetyl-CoA:carbon-dioxide ligase (ADP-forming) (EC 6.4.1.2), encoded by STP_0210 or STP_0212 or STP_0213 or STP_0214.

Genes: STP_0210, STP_0212, STP_0213, STP_0214

Subsystem: Aflatoxin biosynthesis